Cardiolipin Biosynthesis CL(i-12:0/13:0/21:0/25:0) (SMP0669658)

Organism: Rattus norvegicus
Category: Metabolite Pathway / Metabolic
Propagated by homology from SMP0228028

Description
Cardiolipin (CL) is an important component of the inner mitochondrial membrane where it constitutes about 20% of the total lipid composition. It is essential for the optimal function of numerous enzymes that are involved in mitochondrial energy metabolism (Wikipedia). Cardiolipin biosynthesis occurs mainly in the mitochondria, but there also exists an alternative synthesis route for CDP-diacylglycerol that takes place in the endoplasmic reticulum. This second route may supplement this pathway. All membrane-localized enzymes are coloured dark green in the image. First, dihydroxyacetone phosphate (or glycerone phosphate) from glycolysis is used by the cytosolic enzyme glycerol-3-phosphate dehydrogenase [NAD(+)] to synthesize sn-glycerol 3-phosphate. Second, the mitochondrial outer membrane enzyme glycerol-3-phosphate acyltransferase esterifies an acyl-group to the sn-1 position of sn-glycerol 3-phosphate to form 1-acyl-sn-glycerol 3-phosphate (lysophosphatidic acid or LPA). Third, the enzyme 1-acyl-sn-glycerol-3-phosphate acyltransferase converts LPA into phosphatidic acid (PA or 1,2-diacyl-sn-glycerol 3-phosphate) by esterifying an acyl-group to the sn-2 position of the glycerol backbone. PA is then transferred to the inner mitochondrial membrane to continue cardiolipin synthesis. Fourth, magnesium-dependent phosphatidate cytidylyltransferase catalyzes the conversion of PA into CDP-diacylglycerol. Fifth, CDP-diacylglycerol--glycerol-3-phosphate 3-phosphatidyltransferase synthesizes phosphatidylglycerophosphate (PGP). Sixth, phosphatidylglycerophosphatase and protein-tyrosine phosphatase dephosphorylates PGP to form phosphatidylglycerol (PG). Last, cardiolipin synthase catalyzes the synthesis of cardiolipin by transferring a phosphatidyl group from a second CDP-diacylglycerol to PG. It requires a divalent metal cation cofactor.

References
PMID 15057822, PMID 22673903, PMID 15489334, PMID 15632090